Androgen metabolism in Homo sapiens
Subsystem of blankName (saracardoso/Metabolic_Models), a genome-scale metabolic model of Homo sapiens. It holds 29 reactions and 23 genes.

reaction | equation | compartment | EC | gene rule | PMID
MAR01945 | H+ + NADPH + O2 + pregnenolone -> 17alpha-hydroxypregnenolone + H2O + NADP+ | endoplasmic reticulum | 1.14.99.9 | CYP17A1 | - Closed in the default model.
MAR01960 | 17alpha-hydroxypregnenolone + NADPH + O2 -> acetate + dehydroepiandrosterone + H2O + NADP+ | endoplasmic reticulum | 1.14.99.- | CYP17A1 or BCO2 | 7578007, 10049998, 7578007, 10049998 Closed in the default model.
MAR01968 | dehydroepiandrosterone + NAD+ -> 5-androstene-3,17-dione + H+ + NADH | endoplasmic reticulum | 1.1.1.145 | HSD3B1 or HSD3B2 | -
MAR01971 | 5-androstene-3,17-dione + H+ + NAD+ -> 4-androstene-3,17-dione + NADH | endoplasmic reticulum | 5.3.3.1 | HSD3B1 or HSD3B2 | 2243100, 9536209
MAR01974 | 4-androstene-3,17-dione + H+ + NADPH -> NADP+ + testosterone | endoplasmic reticulum | 1.1.1.62, 1.1.1.64 | HSD17B6 or HSD17B2 or HSD17B1 or HSD17B3 or HSD17B7 or HSD17B12 or AKR1C3 or HSD17B11 or HSD17B8 | 10049998 Closed in the default model.
MAR01977 | H+ + NADPH + testosterone -> 5-alpha-dihydrotestosterone + NADP+ | endoplasmic reticulum | 1.3.1.22 | SRD5A3 or SRD5A1 or SRD5A2 | 2339109, 1944596, 9208814, 17986282, 9536209
MAR02015 | 4-androstene-3,17-dione + H+ + NADPH <-> 5alpha-androstane-3,17-dione + NADP+ | endoplasmic reticulum | 1.3.1.22 | SRD5A3 or SRD5A1 or SRD5A2 | -
MAR02017 | 5alpha-androstane-3,17-dione + H+ + NADH -> androsterone + NAD+ | endoplasmic reticulum | 1.1.1.209, 1.1.1.213, 1.1.1.50 | AKR1C2 or AKR1C1 or AKR1C3 or AKR1C4 | - Closed in the default model.
MAR02019 | 5alpha-androstane-3,17-dione + H+ + NADPH -> androsterone + NADP+ | endoplasmic reticulum | 1.1.1.209, 1.1.1.213, 1.1.1.50 | AKR1C2 or AKR1C1 or AKR1C3 or AKR1C4 | -
MAR02020 | androsterone sulfate + H2O <-> androsterone + H+ + sulfate | cytosol | 3.1.6.2 | STS | 2969800
MAR02025 | 5-alpha-dihydrotestosterone + H+ + sulfate -> 5alpha-dihydrotestosterone-sulfate + H2O | cytosol | 3.1.6.2 | STS | 11886493 Closed in the default model.
MAR01944 | H+ + NADPH + O2 + pregnenolone -> 17alpha-hydroxypregnenolone + H2O + NADP+ | cytosol | 1.14.99.9 | CYP17A1 | 10406467
MAR01958 | 17alpha-hydroxypregnenolone + 2 H+ + 2 NADPH + O2 -> acetaldehyde + dehydroepiandrosterone + 2 H2O + 2 NADP+ | cytosol | 4.1.2.30 | CYP17A1 | 10406467, 9536209 Closed in the default model.
MAR01967 | dehydroepiandrosterone + NAD+ -> 5-androstene-3,17-dione + H+ + NADH | cytosol | 1.1.1.145 | HSD3B1 or HSD3B2 | - Closed in the default model.
MAR01970 | 5-androstene-3,17-dione + H+ + NAD+ -> 4-androstene-3,17-dione + NADH | cytosol | 5.3.3.1 | HSD3B1 or HSD3B2 | 2243100, 9536209 Closed in the default model.
MAR01973 | 4-androstene-3,17-dione + H+ + NADPH -> NADP+ + testosterone | cytosol | 1.1.1.62, 1.1.1.64 | HSD17B6 or HSD17B2 or HSD17B1 or HSD17B3 or HSD17B7 or HSD17B12 or AKR1C3 or HSD17B11 or HSD17B8 | 2197970, 8547185, 8075637, 9536209, 10049998 Closed in the default model.
MAR01976 | H+ + NADPH + testosterone -> 5-alpha-dihydrotestosterone + NADP+ | cytosol | 1.3.1.22 | SRD5A3 or SRD5A1 or SRD5A2 | 2339109, 1944596, 9208814, 17986282, 9536209
MAR01978 | 5-alpha-dihydrotestosterone + H+ + NADPH <-> 5alpha-androstane-3alpha,17beta-diol + NADP+ | cytosol | 1.1.1.50 | AKR1C4 | 11134149, 10487690
MAR02014 | 4-androstene-3,17-dione + H+ + NADPH <-> 5alpha-androstane-3,17-dione + NADP+ | cytosol | 1.3.1.3, 1.3.99.6 | AKR1D1 | -
MAR02016 | 5alpha-androstane-3,17-dione + H+ + NADH -> androsterone + NAD+ | cytosol | 1.1.1.209, 1.1.1.213, 1.1.1.50 | AKR1C2 or AKR1C1 or AKR1C3 or AKR1C4 | - Closed in the default model.
MAR02018 | 5alpha-androstane-3,17-dione + H+ + NADPH -> androsterone + NADP+ | cytosol | 1.1.1.209, 1.1.1.213, 1.1.1.50 | AKR1C2 or AKR1C1 or AKR1C3 or AKR1C4 | - Closed in the default model.
MAR01969 | dehydroepiandrosterone + PAPS -> dehydroepiandrosterone sulfate + H+ + PAP | cytosol | 2.8.2.4 | SULT1E1 | 7589785, 10049998 Closed in the default model.
MAR01959 | 17alpha-hydroxypregnenolone + NADPH + O2 -> acetate + dehydroepiandrosterone + H2O + NADP+ | cytosol | 1.14.99.- | CYP17A1 or BCO2 | 7578007, 10049998, 7578007, 10049998 Closed in the default model.
MAR01962 | 17alpha-hydroxypregnenolone + PAPS -> 17alpha-hydroxypregnenolone sulfate + H+ + PAP | cytosol | 2.8.2.2 | SULT2B1 | 1606923, 10049998
MAR01963 | 17alpha-hydroxypregnenolone sulfate + H2O -> 17alpha-hydroxypregnenolone + H+ + sulfate | cytosol | 3.1.6.2 | STS | 1606923, 10049998 Closed in the default model.
MAR01982 | 17alpha-hydroxypregnenolone + NAD+ -> H+ + NADH + pregn-5-ene-3,20-dione-17-ol | cytosol | 1.1.1.145 | HSD3B1 or HSD3B2 | 2243100, 2770297, 1944309, 12832414 Closed in the default model.
MAR01983 | pregn-5-ene-3,20-dione-17-ol -> 17alpha-hydroxyprogesterone | cytosol | 5.3.3.1 | HSD3B1 or HSD3B2 | 2243100 Closed in the default model.
MAR01952 | PAPS + pregnenolone -> H+ + PAP + pregnenolone sulfate | cytosol | 2.8.2.2 | SULT2B1 | -
MAR01953 | H2O + pregnenolone sulfate -> H+ + pregnenolone + sulfate | cytosol | 3.1.6.2 | STS | 10049998, 1606923 Closed in the default model.